One subsystem of 1316413.3 (emmamglass/PATHGENN), a genome-scale metabolic model of Streptococcus salivarius: 3 reactions and 3 genes.
The model file names no subsystems; reactions are grouped by the subsystem or pathway that their identifiers have in BiGG, VMH, KEGG or MetaCyc, so a group may be only a fragment of its pathway.
The model names genes by KEGG entries, such as ssah:HSISS4_01127. These are probably homologs, not this organism's own genes.

1. 3'-Phospho-5'-Adenylyl Sulfate 3'-Phosphohydrolase, EC 3.1.3.7
   3-phosphoadenylylsulfate + H2O => APS + Phosphate  (cytosol)
   Genes: ssah:HSISS4_01127 or lpw:LpgJCM5343_04160

2. alkanesulfonate, reduced-FMN:oxygen oxidoreductase, EC 1.14.14.5
   Alkanesulfonate + O2 + FMNH2 <=> H2O + FMN + Sulfite + RCHO  (cytosol)
   Genes: kur:ASO14_2626

3. Amp,Sulfite:Acceptor Oxidoreductase (Adenosine-5'-Phosphosulfate-Forming), EC 1.8.99.2
   FAD + AMP + H+ + Sulfite => APS + FADH2  (cytosol)

Genes: ssah:HSISS4_01127, lpw:LpgJCM5343_04160, kur:ASO14_2626

Subsystem: Sulfur metabolism